One subsystem of Genome-scale metabolic model for hepatocytes, iHepatocytes2322 (RyanYip-Kat/scCompass), a genome-scale metabolic model of an organism or community that the file does not name: 12 reactions.

1. Very-Long-Chain 3-Oxoacyl Coenzyme A Synthase, EC 2.3.1.199
   heptadecanoyl-CoA + malonyl-CoA => 3-oxononadecanoyl-CoA + CO2 + CoA  (cytosol)

2. Very-Long-Chain 3-Oxoacyl Coenzyme A Reductase, EC 1.1.1.330
   3-oxononadecanoyl-CoA + H+ + NADPH => 3-hydroxynonadecanoyl-CoA + NADP+  (cytosol)

3. Very-Long-Chain (3R)-3-Hydroxyacyl Coenzyme A Dehydratase, EC 4.2.1.134
   3-hydroxynonadecanoyl-CoA => (2E)-nonadecenoyl-CoA + H2O  (cytosol)

4. Very-Long-Chain Enoyl Coenzyme A Reductase, EC 1.3.1.93
   (2E)-nonadecenoyl-CoA + H+ + NADPH => NADP+ + nonadecanoyl-CoA  (cytosol)

5. Very-Long-Chain 3-Oxoacyl Coenzyme A Synthase, EC 2.3.1.199
   malonyl-CoA + nonadecanoyl-CoA => 3-oxoheneicosanoyl-CoA + CO2 + CoA  (cytosol)

6. Very-Long-Chain 3-Oxoacyl Coenzyme A Reductase, EC 1.1.1.330
   3-oxoheneicosanoyl-CoA + H+ + NADPH => 3-hydroxyheneicosanoyl-CoA + NADP+  (cytosol)

7. Very-Long-Chain (3R)-3-Hydroxyacyl Coenzyme A Dehydratase, EC 4.2.1.134
   3-hydroxyheneicosanoyl-CoA => (2E)-heneicosenoyl-CoA + H2O  (cytosol)

8. Very-Long-Chain Enoyl Coenzyme A Reductase, EC 1.3.1.93
   (2E)-heneicosenoyl-CoA + H+ + NADPH => heneicosanoyl-CoA + NADP+  (cytosol)

9. Very-Long-Chain 3-Oxoacyl Coenzyme A Synthase, EC 2.3.1.199
   heneicosanoyl-CoA + malonyl-CoA => 3-oxotricosanoyl-CoA + CO2 + CoA  (cytosol)

10. Very-Long-Chain 3-Oxoacyl Coenzyme A Reductase, EC 1.1.1.330
   3-oxotricosanoyl-CoA + H+ + NADPH => 3-hydroxytricosanoyl-CoA + NADP+  (cytosol)

11. Very-Long-Chain (3R)-3-Hydroxyacyl Coenzyme A Dehydratase, EC 4.2.1.134
   3-hydroxytricosanoyl-CoA => (2E)-tricosenoyl-CoA + H2O  (cytosol)

12. Very-Long-Chain Enoyl Coenzyme A Reductase, EC 1.3.1.93
   (2E)-tricosenoyl-CoA + H+ + NADPH => NADP+ + tricosanoyl-CoA  (cytosol)

Subsystem: Fatty acid elongation (odd-chain)